Novobiocin biosynthesis - Paenibacillus sp. S25
KEGG pathway pasb00401
Organism: Paenibacillus sp. S25 (Prokaryotes > Bacteria > Bacilli > Paenibacillus)
The steps and any description are KEGG's general ones. This genome's genes are matched to them by orthology.
Only part of this genome's gene assignments is listed here.
Class: Metabolism > Biosynthesis of other secondary metabolites

Reactions
* L-Tyrosine <=> 3-(4-Hydroxyphenyl)pyruvate. L-Tyrosine + 2-Oxoglutarate <=> 3-(4-Hydroxyphenyl)pyruvate + L-Glutamate (R00734, EC 2.6.1.9). Catalysed by histidinol-phosphate aminotransferase: hisC_4 (KAI37_03107).
